Metabolic pathways - Actinomadura sp. WMMB 499 (part 2 of 9)
KEGG pathway actw01100
Organism: Actinomadura sp. WMMB 499 (Prokaryotes > Bacteria > Actinomycetota > Actinomadura)
Derived from the reference map by orthology, which does not show that the pathway is active here.

UDP-MurNAc biosynthesis, Fru-6P => UDP-MurNAc (module M00995, complete in this genome)
6) UDP-N-acetyl-3-(1-carboxyvinyl)-D-glucosamine <=> UDP-N-acetylmuramate. UDP-N-acetylmuramate + NAD+ <=> UDP-N-acetyl-3-(1-carboxyvinyl)-D-glucosamine + NADH + H+ (R03191, EC 1.3.1.98). Catalysed by UDP-N-acetylmuramate dehydrogenase: F7P10_24780. Alternatively: UDP-N-acetylmuramate + NADP+ <=> UDP-N-acetyl-3-(1-carboxyvinyl)-D-glucosamine + NADPH + H+ (R03192, EC 1.3.1.98). Catalysed by UDP-N-acetylmuramate dehydrogenase: F7P10_24780.

Tryptophan biosynthesis, chorismate => tryptophan (module M00023, complete in this genome)
1) Chorismate <=> Anthranilate. Chorismate + Ammonia <=> Anthranilate + Pyruvate + H2O (R00985, EC 4.1.3.27). Catalysed by anthranilate synthase: F7P10_41100. Alternatively: Chorismate + L-Glutamine <=> Anthranilate + Pyruvate + L-Glutamate (R00986, EC 4.1.3.27). Catalysed by anthranilate synthase: F7P10_41100.
2) Anthranilate <=> N-(5-Phospho-D-ribosyl)anthranilate. N-(5-Phospho-D-ribosyl)anthranilate + Diphosphate <=> Anthranilate + 5-Phospho-alpha-D-ribose 1-diphosphate (R01073, EC 2.4.2.18). Catalysed by anthranilate phosphoribosyltransferase: trpD (F7P10_36325).
3) N-(5-Phospho-D-ribosyl)anthranilate <=> 1-(2-Carboxyphenylamino)-1-deoxy-D-ribulose 5-phosphate (R03509, EC 5.3.1.24). Catalysed by phosphoribosyl isomerase A: priA (F7P10_37190).
4) 1-(2-Carboxyphenylamino)-1-deoxy-D-ribulose 5-phosphate <=> Indoleglycerol phosphate. 1-(2-Carboxyphenylamino)-1-deoxy-D-ribulose 5-phosphate <=> Indoleglycerol phosphate + CO2 + H2O (R03508, EC 4.1.1.48). Catalysed by indole-3-glycerol phosphate synthase: trpC (F7P10_37275).
5) Indoleglycerol phosphate <=> L-Tryptophan. L-Serine + Indoleglycerol phosphate <=> L-Tryptophan + D-Glyceraldehyde 3-phosphate + H2O (R02722, EC 4.2.1.20). Catalysed by tryptophan synthase alpha chain: F7P10_37285; tryptophan synthase beta chain: trpB (F7P10_37280).

Glyoxylate cycle (module M00012, complete in this genome)
1) Acetyl-CoA + Oxaloacetate <=> Citrate. Reaction R00351 (F7P10_12995, F7P10_39550), as in step 1 of module M00009.
2) Citrate <=> cis-Aconitate. Reaction R01325 (acnA, F7P10_39855), as in step 2 of module M00009.
3) cis-Aconitate <=> Isocitrate. Reaction R01900 (acnA, F7P10_39855), as in step 2 of module M00009.
4) Isocitrate <=> Glyoxylate. Isocitrate <=> Succinate + Glyoxylate (R00479, EC 4.1.3.1). Catalysed by isocitrate/methylisocitrate lyase: aceA (F7P10_41060).
5) Acetyl-CoA + Glyoxylate <=> (S)-Malate. (S)-Malate + CoA <=> Acetyl-CoA + H2O + Glyoxylate (R00472, EC 2.3.3.9). Catalysed by malate synthase: F7P10_35295.
6) (S)-Malate <=> Oxaloacetate. Reaction R00342 (F7P10_12670), as in step 10 of module M00009.

Threonine biosynthesis, aspartate => homoserine => threonine (module M00018, complete in this genome)
1) L-Aspartate <=> 4-Phospho-L-aspartate. Reaction R00480 (F7P10_20885), as in step 1 of module M00016.
2) 4-Phospho-L-aspartate <=> L-Aspartate 4-semialdehyde. Reaction R02291 (F7P10_15985, F7P10_21190), as in step 2 of module M00016.
3) L-Aspartate 4-semialdehyde <=> L-Homoserine. L-Homoserine + NAD+ <=> L-Aspartate 4-semialdehyde + NADH + H+ (R01773, EC 1.1.1.3). Catalysed by homoserine dehydrogenase: F7P10_27070. Alternatively: L-Homoserine + NADP+ <=> L-Aspartate 4-semialdehyde + NADPH + H+ (R01775, EC 1.1.1.3). Catalysed by homoserine dehydrogenase: F7P10_27070.
4) L-Homoserine <=> O-Phospho-L-homoserine. ATP + L-Homoserine <=> ADP + O-Phospho-L-homoserine (R01771, EC 2.7.1.39). Catalysed by homoserine kinase: F7P10_27080.
5) O-Phospho-L-homoserine <=> L-Threonine. O-Phospho-L-homoserine + H2O <=> L-Threonine + Orthophosphate (R01466, EC 4.2.3.1). Catalysed by threonine synthase: F7P10_13290, F7P10_27075.

Lycopene biosynthesis, geranylgeranyl-PP => lycopene (module M00097, complete in this genome)
1) Geranylgeranyl diphosphate <=> Prephytoene diphosphate. 2 Geranylgeranyl diphosphate <=> Diphosphate + Prephytoene diphosphate (R02065, EC 2.5.1.32). Catalysed by 15-cis-phytoene synthase: F7P10_16210.
2) Prephytoene diphosphate <=> 15-cis-Phytoene. Prephytoene diphosphate <=> Diphosphate + 15-cis-Phytoene (R04218, EC 2.5.1.32). Catalysed by 15-cis-phytoene synthase: F7P10_16210.
3) 15-cis-Phytoene <=> 15,9'-dicis-Phytofluene. Reaction R09653. No gene is listed for this step.
4) 15,9'-dicis-Phytofluene <=> 9,15,9'-tricis-zeta-Carotene. Reaction R09654. No gene is listed for this step.
5) 9,15,9'-tricis-zeta-Carotene <=> 9,9'-dicis-zeta-Carotene. Reaction R09655. No gene is listed for this step.
6) 9,9'-dicis-zeta-Carotene <=> 7,9,9'-tricis-Neurosporene. Reaction R09656. No gene is listed for this step.
7) 7,9,9'-tricis-Neurosporene <=> 7,9,7',9'-tetracis-Lycopene. Reaction R09658. No gene is listed for this step.
8) 7,9,7',9'-tetracis-Lycopene <=> Lycopene. Reaction R07512. No gene is listed for this step.
9) From the product of step 2: 15-cis-Phytoene <=> all-trans-Phytofluene. 15-cis-Phytoene + Acceptor <=> all-trans-Phytofluene + Reduced acceptor (R09692, EC 1.3.99.28, 1.3.99.29, 1.3.99.31). Catalysed by phytoene desaturase: crtI (F7P10_16205).
10) all-trans-Phytofluene <=> all-trans-zeta-Carotene. all-trans-Phytofluene + Acceptor <=> all-trans-zeta-Carotene + Reduced acceptor (R04787, EC 1.3.99.28, 1.3.99.29, 1.3.99.31). Catalysed by phytoene desaturase: crtI.
11) all-trans-zeta-Carotene <=> all-trans-Neurosporene. all-trans-zeta-Carotene + Reduced acceptor + Oxygen <=> all-trans-Neurosporene + 2 H2O + Acceptor (R04798, EC 1.3.99.26, 1.3.99.28, 1.3.99.31). Catalysed by phytoene desaturase: crtI.
12) all-trans-Neurosporene <=> Lycopene. all-trans-Neurosporene + Reduced acceptor + Oxygen <=> Lycopene + Acceptor + 2 H2O (R04800, EC 1.3.99.26, 1.3.99.31). Catalysed by phytoene desaturase: crtI.

Purine degradation, xanthine => urea (module M00546, complete in this genome)
1) Xanthine <=> Urate. Xanthine + NAD+ + H2O <=> Urate + NADH + H+ (R02103, EC 1.17.1.4). Catalysed by xanthine dehydrogenase YagR molybdenum-binding subunit: F7P10_26500, F7P10_28105; xanthine dehydrogenase YagS FAD-binding subunit: F7P10_26495, F7P10_28100; xanthine dehydrogenase YagT iron-sulfur-binding subunit: F7P10_28095.
2) Urate <=> 5-Hydroxyisourate. Urate + Oxygen + H2O <=> 5-Hydroxyisourate + Hydrogen peroxide (R02106, EC 1.7.3.3). Catalysed by urate oxidase: pucL (F7P10_32560).
3) 5-Hydroxyisourate <=> 5-Hydroxy-2-oxo-4-ureido-2,5-dihydro-1H-imidazole-5-carboxylate. 5-Hydroxyisourate + H2O <=> 5-Hydroxy-2-oxo-4-ureido-2,5-dihydro-1H-imidazole-5-carboxylate (R06601, EC 3.5.2.17). Catalysed by 5-hydroxyisourate hydrolase: uraH (F7P10_32555).
4) 5-Hydroxy-2-oxo-4-ureido-2,5-dihydro-1H-imidazole-5-carboxylate <=> (S)-Allantoin. 5-Hydroxy-2-oxo-4-ureido-2,5-dihydro-1H-imidazole-5-carboxylate <=> (S)-Allantoin + CO2 (R06604, EC 4.1.1.97). Catalysed by 2-oxo-4-hydroxy-4-carboxy-5-ureidoimidazoline decarboxylase: uraD (F7P10_32550).
5) (S)-Allantoin <=> Allantoate. (S)-Allantoin + H2O <=> Allantoate (R02425, EC 3.5.2.5). Catalysed by allantoinase: F7P10_01335, allB (F7P10_32590).
6) Allantoate <=> Urea. Allantoate + H2O <=> (S)-Ureidoglycolate + Urea (R02422, EC 3.5.3.4). Catalysed by allantoicase: F7P10_32595.

Pyrimidine deoxyribonucleotide biosynthesis, UDP => dTTP (module M00938, complete in this genome)
1) UDP <=> dUDP. Reaction R02018 (F7P10_17775, F7P10_17770), as in step 7 of module M00053.
2) dUDP <=> dUTP. Reaction R02331 (F7P10_07905), as in step 8 of module M00053.
3) dUTP <=> dUMP. dUTP + H2O <=> dUMP + Diphosphate (R02100, EC 3.6.1.23). Catalysed by dUTP diphosphatase: F7P10_06650.
4) dUMP <=> dTMP. 5,10-Methylenetetrahydrofolate + dUMP + NADPH + H+ <=> Tetrahydrofolate + dTMP + NADP+ (R06613, EC 2.1.1.148). Catalysed by thymidylate synthase (FAD): thyX (F7P10_34340), F7P10_41130.
5) dTMP <=> dTDP. ATP + dTMP <=> ADP + dTDP (R02094, EC 2.7.4.9). Catalysed by dTMP kinase: tmk (F7P10_16965).
6) dTDP <=> dTTP. ATP + dTDP <=> ADP + dTTP (R02093, EC 2.7.4.6). Catalysed by nucleoside-diphosphate kinase: F7P10_07905.

Adenine ribonucleotide degradation, AMP => Urate (module M00958, complete in this genome)
1) AMP <=> IMP. Reaction R00181. No gene is listed for this step.
2) IMP <=> Inosine. IMP + H2O <=> Inosine + Orthophosphate (R01126, EC 3.1.3.5). Catalysed by 5'-nucleotidase: F7P10_00135; 5'/3'-nucleotidase: surE (F7P10_20020).
3) From the substrate of step 1: AMP <=> Adenosine. AMP + H2O <=> Adenosine + Orthophosphate (R00183, EC 3.1.3.5). Catalysed by 5'-nucleotidase: F7P10_00135; 5'/3'-nucleotidase: surE.
4) Adenosine <=> Inosine. Adenosine + H2O <=> Inosine + Ammonia (R01560, EC 3.5.4.4). Catalysed by adenosine deaminase: F7P10_12440, add (F7P10_24095), F7P10_24790; purine-nucleoside/S-methyl-5'-thioadenosine phosphorylase / adenosine deaminase: pgeF (F7P10_37065).
5) Inosine <=> Hypoxanthine. Inosine + Orthophosphate <=> Hypoxanthine + alpha-D-Ribose 1-phosphate (R01863, EC 2.4.2.1). Catalysed by purine-nucleoside phosphorylase: F7P10_12425; purine-nucleoside/S-methyl-5'-thioadenosine phosphorylase / adenosine deaminase: pgeF.
6) Hypoxanthine <=> Xanthine. Hypoxanthine + NAD+ + H2O <=> Xanthine + NADH + H+ (R01768, EC 1.17.1.4). Catalysed by xanthine dehydrogenase YagR molybdenum-binding subunit: F7P10_26500, F7P10_28105; xanthine dehydrogenase YagS FAD-binding subunit: F7P10_26495, F7P10_28100; xanthine dehydrogenase YagT iron-sulfur-binding subunit: F7P10_28095.
7) Xanthine <=> Urate. Reaction R02103 (F7P10_26500, F7P10_28105, F7P10_26495, F7P10_28100, F7P10_28095), as in step 1 of module M00546.

Ornithine-ammonia cycle (module M00978, complete in this genome)
1) Ammonia <=> L-Glutamine. ATP + L-Glutamate + Ammonia <=> ADP + Orthophosphate + L-Glutamine (R00253, EC 6.3.1.2). Catalysed by glutamine synthetase: F7P10_03965, F7P10_06845, F7P10_36120, glnA (F7P10_36135).
2) L-Glutamine <=> Carbamoyl phosphate. 2 ATP + L-Glutamine + HCO3- + H2O <=> 2 ADP + Orthophosphate + L-Glutamate + Carbamoyl phosphate (R00575, EC 6.3.5.5). Catalysed by carbamoyl-phosphate synthase large subunit: carB (F7P10_36660); carbamoyl-phosphate synthase small subunit: carA (F7P10_36655).
3) Carbamoyl phosphate <=> L-Citrulline. Carbamoyl phosphate + L-Ornithine <=> Orthophosphate + L-Citrulline (R01398, EC 2.1.3.3). Catalysed by ornithine carbamoyltransferase: argF (F7P10_40385).
4) L-Citrulline <=> N-(L-Arginino)succinate. ATP + L-Citrulline + L-Aspartate <=> AMP + Diphosphate + N-(L-Arginino)succinate (R01954, EC 6.3.4.5). Catalysed by argininosuccinate synthase: argG (F7P10_20050).
5) N-(L-Arginino)succinate <=> L-Arginine. N-(L-Arginino)succinate <=> Fumarate + L-Arginine (R01086, EC 4.3.2.1). Catalysed by argininosuccinate lyase: argH (F7P10_40395).
6) L-Arginine <=> CO2 + Ammonia. L-Arginine + 2 H2O <=> L-Ornithine + CO2 + 2 Ammonia (R13308, EC 3.5.3.27). Catalysed by arginine dihydrolase: F7P10_27905.

Ornithine biosynthesis, glutamate => ornithine (module M00028, complete in this genome)
1) L-Glutamate <=> N-Acetyl-L-glutamate. Acetyl-CoA + L-Glutamate <=> CoA + N-Acetyl-L-glutamate (R00259, EC 2.3.1.1). Catalysed by amino-acid N-acetyltransferase: F7P10_16615; glutamate N-acetyltransferase / amino-acid N-acetyltransferase: argJ (F7P10_40370); N-acetylglutamate synthase: F7P10_07475.
2) N-Acetyl-L-glutamate <=> N-Acetyl-L-glutamate 5-phosphate. ATP + N-Acetyl-L-glutamate <=> ADP + N-Acetyl-L-glutamate 5-phosphate (R02649, EC 2.7.2.8). Catalysed by acetylglutamate kinase: argB (F7P10_40375).
3) N-Acetyl-L-glutamate 5-phosphate <=> N-Acetyl-L-glutamate 5-semialdehyde. N-Acetyl-L-glutamate 5-semialdehyde + Orthophosphate + NADP+ <=> N-Acetyl-L-glutamate 5-phosphate + NADPH + H+ (R03443, EC 1.2.1.38). Catalysed by N-acetyl-gamma-glutamyl-phosphate reductase: F7P10_40365.
4) N-Acetyl-L-glutamate 5-semialdehyde <=> N-Acetylornithine. N-Acetylornithine + 2-Oxoglutarate <=> N-Acetyl-L-glutamate 5-semialdehyde + L-Glutamate (R02283, EC 2.6.1.11). Catalysed by acetylornithine/N-succinyldiaminopimelate aminotransferase: F7P10_40380.
5) N-Acetylornithine <=> L-Ornithine. N-Acetylornithine + L-Glutamate <=> L-Ornithine + N-Acetyl-L-glutamate (R02282, EC 2.3.1.35). Catalysed by glutamate N-acetyltransferase / amino-acid N-acetyltransferase: argJ.

Guanine ribonucleotide biosynthesis, IMP => GDP,GTP (module M00050, complete in this genome)
1) IMP <=> Xanthosine 5'-phosphate. IMP + NAD+ + H2O <=> Xanthosine 5'-phosphate + NADH + H+ (R01130, EC 1.1.1.205). Catalysed by IMP dehydrogenase: guaB (F7P10_25440), F7P10_25445.
2) Xanthosine 5'-phosphate <=> GMP. ATP + Xanthosine 5'-phosphate + Ammonia <=> AMP + Diphosphate + GMP (R01230, EC 6.3.5.2). Catalysed by GMP synthase (glutamine-hydrolysing): guaA (F7P10_25485). Alternatively: ATP + Xanthosine 5'-phosphate + L-Glutamine + H2O <=> AMP + Diphosphate + GMP + L-Glutamate (R01231, EC 6.3.5.2). Catalysed by GMP synthase (glutamine-hydrolysing): guaA.
3) GMP <=> GDP. ATP + GMP <=> ADP + GDP (R00332, EC 2.7.4.8). Catalysed by guanylate kinase: F7P10_36685.
4) GDP <=> GTP. ATP + GDP <=> ADP + GTP (R00330, EC 2.7.4.6). Catalysed by nucleoside-diphosphate kinase: F7P10_07905.

Pyrimidine ribonucleotide biosynthesis, UMP => UDP/UTP,CDP/CTP (module M00052, complete in this genome)
1) UMP <=> UDP. ATP + UMP <=> ADP + UDP (R00158, EC 2.7.4.22). Catalysed by uridylate kinase: F7P10_34415.
2) UDP <=> UTP. ATP + UDP <=> ADP + UTP (R00156, EC 2.7.4.6). Catalysed by nucleoside-diphosphate kinase: F7P10_07905.
3) UTP <=> CTP. ATP + UTP + Ammonia <=> ADP + Orthophosphate + CTP (R00571, EC 6.3.4.2). Catalysed by CTP synthase: F7P10_37560. Alternatively: ATP + UTP + L-Glutamine + H2O <=> ADP + Orthophosphate + CTP + L-Glutamate (R00573, EC 6.3.4.2). Catalysed by CTP synthase: F7P10_37560.
4) CTP <=> CDP. ATP + CDP <=> ADP + CTP (R00570, EC 2.7.4.6). Catalysed by nucleoside-diphosphate kinase: F7P10_07905.

Ectoine biosynthesis, aspartate => ectoine (module M00033, complete in this genome)
1) L-Aspartate <=> 4-Phospho-L-aspartate. Reaction R00480 (F7P10_20885), as in step 1 of module M00016.
2) 4-Phospho-L-aspartate <=> L-Aspartate 4-semialdehyde. Reaction R02291 (F7P10_15985, F7P10_21190), as in step 2 of module M00016.
3) L-Aspartate 4-semialdehyde <=> L-2,4-Diaminobutanoate. L-Glutamate + L-Aspartate 4-semialdehyde <=> 2-Oxoglutarate + L-2,4-Diaminobutanoate (R06977, EC 2.6.1.76). Catalysed by diaminobutyrate-2-oxoglutarate transaminase: ectB (F7P10_37540).
4) L-2,4-Diaminobutanoate <=> N(gamma)-Acetyldiaminobutyrate. L-2,4-Diaminobutanoate + Acetyl-CoA <=> N(gamma)-Acetyldiaminobutyrate + CoA (R06978, EC 2.3.1.178). Catalysed by L-2,4-diaminobutyric acid acetyltransferase: ectA (F7P10_37545).
5) N(gamma)-Acetyldiaminobutyrate <=> Ectoine. N(gamma)-Acetyldiaminobutyrate <=> H2O + Ectoine (R06979, EC 4.2.1.108). Catalysed by L-ectoine synthase: F7P10_37535.

Coenzyme A biosynthesis, pantothenate => CoA (module M00120, complete in this genome)
1) Pantothenate <=> D-4'-Phosphopantothenate. ATP + Pantothenate <=> ADP + D-4'-Phosphopantothenate (R03018, EC 2.7.1.33). Catalysed by type I pantothenate kinase: F7P10_25325; type III pantothenate kinase: F7P10_16655.
2) D-4'-Phosphopantothenate <=> (R)-4'-Phosphopantothenoyl-L-cysteine. CTP + D-4'-Phosphopantothenate + L-Cysteine <=> CMP + Diphosphate + (R)-4'-Phosphopantothenoyl-L-cysteine (R04231, EC 6.3.2.5). Catalysed by phosphopantothenoylcysteine decarboxylase / phosphopantothenate---cysteine ligase: coaBC (F7P10_36695).
3) (R)-4'-Phosphopantothenoyl-L-cysteine <=> Pantetheine 4'-phosphate. (R)-4'-Phosphopantothenoyl-L-cysteine <=> Pantetheine 4'-phosphate + CO2 (R03269, EC 4.1.1.36). Catalysed by phosphopantothenoylcysteine decarboxylase / phosphopantothenate---cysteine ligase: coaBC.
4) Pantetheine 4'-phosphate <=> Dephospho-CoA. ATP + Pantetheine 4'-phosphate <=> Diphosphate + Dephospho-CoA (R03035, EC 2.7.7.3). Catalysed by pantetheine-phosphate adenylyltransferase: coaD (F7P10_33760).
5) Dephospho-CoA <=> CoA. ATP + Dephospho-CoA <=> ADP + CoA (R00130, EC 2.7.1.24). Catalysed by dephospho-CoA kinase: F7P10_37435.

Biotin biosynthesis, pimeloyl-ACP/CoA => biotin (module M00123, complete in this genome)
1) Pimeloyl-[acyl-carrier protein] <=> 8-Amino-7-oxononanoate. Pimeloyl-[acyl-carrier protein] + L-Alanine <=> 8-Amino-7-oxononanoate + Acyl-carrier protein + CO2 (R10124, EC 2.3.1.47). Catalysed by 8-amino-7-oxononanoate synthase: F7P10_32125.
2) New starting compound: Pimeloyl-CoA <=> 8-Amino-7-oxononanoate. Pimeloyl-CoA + L-Alanine <=> 8-Amino-7-oxononanoate + CoA + CO2 (R03210, EC 2.3.1.47). Catalysed by 8-amino-7-oxononanoate synthase: F7P10_32125.
3) 8-Amino-7-oxononanoate <=> 7,8-Diaminononanoate. S-Adenosyl-L-methionine + 8-Amino-7-oxononanoate <=> S-Adenosyl-4-methylthio-2-oxobutanoate + 7,8-Diaminononanoate (R03231, EC 2.6.1.62). Catalysed by adenosylmethionine---8-amino-7-oxononanoate aminotransferase: F7P10_20670.
4) 7,8-Diaminononanoate <=> Dethiobiotin. ATP + 7,8-Diaminononanoate + CO2 <=> ADP + Orthophosphate + Dethiobiotin (R03182, EC 6.3.3.3). Catalysed by dethiobiotin synthetase: bioD (F7P10_32100).
5) Dethiobiotin <=> Biotin. Dethiobiotin + Sulfur donor + 2 S-Adenosyl-L-methionine + 2 e- + 2 H+ <=> Biotin + 2 L-Methionine + 2 5'-Deoxyadenosine (R01078, EC 2.8.1.6). Catalysed by biotin synthase: bioB (F7P10_32105).

Adenine ribonucleotide biosynthesis, IMP => ADP,ATP (module M00049, complete in this genome)
1) IMP <=> N6-(1,2-Dicarboxyethyl)-AMP. GTP + IMP + L-Aspartate <=> GDP + Orthophosphate + N6-(1,2-Dicarboxyethyl)-AMP (R01135, EC 6.3.4.4). Catalysed by adenylosuccinate synthase: F7P10_18010, F7P10_35935.
2) N6-(1,2-Dicarboxyethyl)-AMP <=> AMP. N6-(1,2-Dicarboxyethyl)-AMP <=> Fumarate + AMP (R01083, EC 4.3.2.2). Catalysed by adenylosuccinate lyase: F7P10_18080.
3) AMP <=> ADP. ATP + AMP <=> 2 ADP (R00127, EC 2.7.4.3). Catalysed by adenylate kinase: F7P10_25095.
4) ADP <=> ATP. ATP + NDP <=> ADP + Nucleoside triphosphate (R00331, EC 2.7.4.6). Catalysed by nucleoside-diphosphate kinase: F7P10_07905.

Entner-Doudoroff pathway, glucose-6P => glyceraldehyde-3P + pyruvate (module M00008, complete in this genome)
1) beta-D-Glucose 6-phosphate <=> D-Glucono-1,5-lactone 6-phosphate. Reaction R02736 (F7P10_01225), as in step 1 of module M00004.
2) D-Glucono-1,5-lactone 6-phosphate <=> 6-Phospho-D-gluconate. Reaction R02035 (pgl), as in step 2 of module M00004.
3) 6-Phospho-D-gluconate <=> 2-Dehydro-3-deoxy-6-phospho-D-gluconate. 6-Phospho-D-gluconate <=> 2-Dehydro-3-deoxy-6-phospho-D-gluconate + H2O (R02036, EC 4.2.1.12). Catalysed by phosphogluconate dehydratase: F7P10_06095.
4) 2-Dehydro-3-deoxy-6-phospho-D-gluconate <=> D-Glyceraldehyde 3-phosphate + Pyruvate (R05605, EC 4.1.2.14). Catalysed by 2-dehydro-3-deoxyphosphogluconate aldolase / (4S)-4-hydroxy-2-oxoglutarate aldolase: eda (F7P10_06085), F7P10_08290.

Glycine cleavage system (module M00621, complete in this genome)
1) Glycine + Lipoylprotein <=> [Protein]-S8-aminomethyldihydrolipoyllysine + CO2 (R03425, EC 1.4.4.2). Catalysed by glycine cleavage system P protein (glycine dehydrogenase): gcvP (F7P10_41485).
2) [Protein]-S8-aminomethyldihydrolipoyllysine + Tetrahydrofolate <=> Dihydrolipoylprotein + 5,10-Methylenetetrahydrofolate + Ammonia (R04125, EC 2.1.2.10). Catalysed by glycine cleavage system T protein (aminomethyltransferase): gcvT (F7P10_27690).
3) Dihydrolipoylprotein <=> Lipoylprotein. Dihydrolipoylprotein + NAD+ <=> Lipoylprotein + NADH + H+ (R03815, EC 1.8.1.4). Catalysed by dihydrolipoyl dehydrogenase: lpdA.
4) From the substrate of step 2: Glycine + Tetrahydrofolate <=> Ammonia + 5,10-Methylenetetrahydrofolate. Glycine + Tetrahydrofolate + NAD+ <=> 5,10-Methylenetetrahydrofolate + Ammonia + CO2 + NADH + H+ (R01221, EC 1.4.1.27). Catalysed by glycine cleavage system P protein (glycine dehydrogenase): gcvP; dihydrolipoyl dehydrogenase: lpdA; glycine cleavage system T protein (aminomethyltransferase): gcvT; glycine cleavage system H protein: gcvH (F7P10_27685).

Galactose degradation, Leloir pathway, galactose => alpha-D-glucose-1P (module M00632, complete in this genome)
1) D-Galactose <=> alpha-D-Galactose (R10619, EC 5.1.3.3). Catalysed by aldose 1-epimerase: F7P10_21105, F7P10_36830.
2) alpha-D-Galactose <=> alpha-D-Galactose 1-phosphate. ATP + alpha-D-Galactose <=> ADP + alpha-D-Galactose 1-phosphate (R01092, EC 2.7.1.6). Catalysed by galactokinase: galK (F7P10_09425), galK (F7P10_12655).
3) alpha-D-Galactose 1-phosphate + UDP-glucose <=> UDP-alpha-D-galactose + D-Glucose 1-phosphate. UDP-glucose + alpha-D-Galactose 1-phosphate <=> D-Glucose 1-phosphate + UDP-alpha-D-galactose (R00955, EC 2.7.7.12). Catalysed by UDPglucose--hexose-1-phosphate uridylyltransferase: galT (F7P10_28010).
4) UDP-alpha-D-galactose <=> UDP-glucose. UDP-glucose <=> UDP-alpha-D-galactose (R00291, EC 5.1.3.2). Catalysed by UDP-glucose 4-epimerase: F7P10_00095, F7P10_04905, galE (F7P10_12650), F7P10_24205, galE (F7P10_26445), F7P10_32065.

Leucine biosynthesis, 2-oxoisovalerate => 2-oxoisocaproate (module M00432, complete in this genome)
1) 3-Methyl-2-oxobutanoic acid + Acetyl-CoA <=> alpha-Isopropylmalate. alpha-Isopropylmalate + CoA <=> Acetyl-CoA + 3-Methyl-2-oxobutanoic acid + H2O (R01213, EC 2.3.3.13). Catalysed by 2-isopropylmalate synthase: leuA (F7P10_05550), F7P10_33265, leuA (F7P10_35465).
2) alpha-Isopropylmalate => (2R,3S)-3-Isopropylmalate. alpha-Isopropylmalate <=> 2-Isopropylmaleate + H2O (R03968, EC 4.2.1.33). Catalysed by 3-isopropylmalate/(R)-2-methylmalate dehydratase large subunit: leuC (F7P10_33640); 3-isopropylmalate/(R)-2-methylmalate dehydratase small subunit: leuD (F7P10_33645). Then: (2R,3S)-3-Isopropylmalate <=> 2-Isopropylmaleate + H2O (R04001, EC 4.2.1.33). Catalysed by 3-isopropylmalate/(R)-2-methylmalate dehydratase large subunit: leuC; 3-isopropylmalate/(R)-2-methylmalate dehydratase small subunit: leuD.
3) (2R,3S)-3-Isopropylmalate <=> 4-Methyl-2-oxopentanoate. (2R,3S)-3-Isopropylmalate + NAD+ <=> (2S)-2-Isopropyl-3-oxosuccinate + NADH + H+ (R04426, EC 1.1.1.85). Catalysed by 3-isopropylmalate dehydrogenase: F7P10_33220. Then: 4-Methyl-2-oxopentanoate + CO2 <=> (2S)-2-Isopropyl-3-oxosuccinate (R01652). Non-enzymatic.

Lipoic acid biosynthesis, plants and bacteria, octanoyl-ACP => dihydrolipoyl-E2/H (module M00881, complete in this genome)
1) Octanoyl-[acp] <=> [Lipoyl-carrier protein E2]-N6-octanoyl-L-lysine. Octanoyl-[acp] + Lipoyl-carrier protein E2 <=> [Lipoyl-carrier protein E2]-N6-octanoyl-L-lysine + Acyl-carrier protein (R12427, EC 2.3.1.181). Catalysed by lipoyl(octanoyl) transferase: lipB (F7P10_10340).
2) [Lipoyl-carrier protein E2]-N6-octanoyl-L-lysine <=> Enzyme N6-(dihydrolipoyl)lysine. [Lipoyl-carrier protein E2]-N6-octanoyl-L-lysine + [Fe-S] cluster scaffold protein carrying a [4Fe-4S]2+ cluster + 2 S-Adenosyl-L-methionine + 2 Reduced [2Fe-2S] ferredoxin + 8 H+ <=> Enzyme N6-(dihydrolipoyl)lysine + [Fe-S] cluster scaffold protein + 2 Hydrogen sulfide + 4 Fe2+ + 2 L-Methionine + 2 5'-Deoxyadenosine + 2 Oxidized [2Fe-2S] ferredoxin (R12423, EC 2.8.1.8). Catalysed by lipoyl synthase: lipA (F7P10_36155).
3) From the substrate of step 1: Octanoyl-[acp] <=> [Glycine cleavage system H]-N6-octanoyl-L-lysine. Octanoyl-[acp] + Glycine cleavage system H <=> [Glycine cleavage system H]-N6-octanoyl-L-lysine + Acyl-carrier protein (R12428, EC 2.3.1.181). Catalysed by lipoyl(octanoyl) transferase: lipB.
4) [Glycine cleavage system H]-N6-octanoyl-L-lysine <=> Dihydrolipoylprotein. [Glycine cleavage system H]-N6-octanoyl-L-lysine + [Fe-S] cluster scaffold protein carrying a [4Fe-4S]2+ cluster + 2 S-Adenosyl-L-methionine + 2 Reduced [2Fe-2S] ferredoxin + 8 H+ <=> Dihydrolipoylprotein + [Fe-S] cluster scaffold protein + 2 Hydrogen sulfide + 4 Fe2+ + 2 L-Methionine + 2 5'-Deoxyadenosine + 2 Oxidized [2Fe-2S] ferredoxin (R12424, EC 2.8.1.8). Catalysed by lipoyl synthase: lipA.

Proline metabolism (module M00972, complete in this genome)
1) L-Ornithine <=> L-Glutamate 5-semialdehyde. L-Ornithine + 2-Oxoglutarate <=> L-Glutamate 5-semialdehyde + L-Glutamate (R00667, EC 2.6.1.13). Catalysed by ornithine--oxo-acid transaminase: rocD (F7P10_30865).
2) L-Glutamate 5-semialdehyde <=> (S)-1-Pyrroline-5-carboxylate. L-Glutamate 5-semialdehyde <=> (S)-1-Pyrroline-5-carboxylate + H2O (R03314). Non-enzymatic.
3) (S)-1-Pyrroline-5-carboxylate <=> L-Proline. L-Proline + NAD+ <=> (S)-1-Pyrroline-5-carboxylate + NADH + H+ (R01248, EC 1.5.1.2). Catalysed by pyrroline-5-carboxylate reductase: proC (F7P10_24165). Alternatively: L-Proline + NADP+ <=> (S)-1-Pyrroline-5-carboxylate + NADPH + H+ (R01251, EC 1.5.1.2). Catalysed by pyrroline-5-carboxylate reductase: proC.
4) L-Proline <=> (S)-1-Pyrroline-5-carboxylate. L-Proline + Quinone <=> (S)-1-Pyrroline-5-carboxylate + Hydroquinone (R01253, EC 1.5.5.2). Catalysed by proline dehydrogenase: F7P10_24160, F7P10_31930.

Serine biosynthesis, glycerate-3P => serine (module M00020, complete in this genome)
1) 3-Phospho-D-glycerate <=> 3-Phosphonooxypyruvate. 3-Phospho-D-glycerate + NAD+ <=> 3-Phosphonooxypyruvate + NADH + H+ (R01513, EC 1.1.1.95). Catalysed by D-3-phosphoglycerate dehydrogenase / 2-oxoglutarate reductase: F7P10_16070, F7P10_33200.
2) 3-Phosphonooxypyruvate <=> O-Phospho-L-serine. O-Phospho-L-serine + 2-Oxoglutarate <=> 3-Phosphonooxypyruvate + L-Glutamate (R04173, EC 2.6.1.52). Catalysed by phosphoserine aminotransferase: F7P10_13005.
3) O-Phospho-L-serine <=> L-Serine. O-Phospho-L-serine + H2O <=> L-Serine + Orthophosphate (R00582, EC 3.1.3.3). Catalysed by phosphoserine phosphatase: serB (F7P10_21500).

C10-C20 isoprenoid biosynthesis, bacteria (module M00364, complete in this genome)
1) Dimethylallyl diphosphate + Isopentenyl diphosphate <=> Geranyl diphosphate. Dimethylallyl diphosphate + Isopentenyl diphosphate <=> Diphosphate + Geranyl diphosphate (R01658, EC 2.5.1.1). Catalysed by geranylgeranyl diphosphate synthase, type I: F7P10_06040, F7P10_36570.
2) Geranyl diphosphate + Isopentenyl diphosphate <=> trans,trans-Farnesyl diphosphate. Geranyl diphosphate + Isopentenyl diphosphate <=> Diphosphate + trans,trans-Farnesyl diphosphate (R02003, EC 2.5.1.10). Catalysed by geranylgeranyl diphosphate synthase, type I: F7P10_06040, F7P10_36570.
3) trans,trans-Farnesyl diphosphate + Isopentenyl diphosphate <=> Geranylgeranyl diphosphate. trans,trans-Farnesyl diphosphate + Isopentenyl diphosphate <=> Diphosphate + Geranylgeranyl diphosphate (R02061, EC 2.5.1.29). Catalysed by geranylgeranyl diphosphate synthase, type I: F7P10_06040, F7P10_36570.

Proline biosynthesis, glutamate => proline (module M00015, complete in this genome)
1) L-Glutamate <=> L-Glutamyl 5-phosphate. ATP + L-Glutamate <=> ADP + L-Glutamyl 5-phosphate (R00239, EC 2.7.2.11). Catalysed by glutamate 5-kinase: F7P10_07845.
2) L-Glutamyl 5-phosphate <=> L-Glutamate 5-semialdehyde. L-Glutamate 5-semialdehyde + Orthophosphate + NADP+ <=> L-Glutamyl 5-phosphate + NADPH + H+ (R03313, EC 1.2.1.41). Catalysed by glutamate-5-semialdehyde dehydrogenase: F7P10_07840.
3) L-Glutamate 5-semialdehyde <=> (S)-1-Pyrroline-5-carboxylate. L-Glutamate 5-semialdehyde <=> (S)-1-Pyrroline-5-carboxylate + H2O (R03314). Non-enzymatic.
4) (S)-1-Pyrroline-5-carboxylate <=> L-Proline. Reaction R01251 (proC), as in step 3 of module M00972.

Propanoyl-CoA metabolism, propanoyl-CoA => succinyl-CoA (module M00741, complete in this genome)
1) Propanoyl-CoA <=> (S)-Methylmalonyl-CoA. ATP + Propanoyl-CoA + HCO3- <=> ADP + Orthophosphate + (S)-Methylmalonyl-CoA (R01859, EC 6.4.1.3). Catalysed by acetyl-CoA/propionyl-CoA/long-chain acyl-CoA carboxylase, biotin carboxylase, biotin carboxyl carrier protein: F7P10_12400; propionyl-CoA/long-chain acyl-CoA carboxylase carboxyl transferase subunit: F7P10_12270; acyl-CoA carboxylase epsilon subunit: F7P10_12275.
2) (S)-Methylmalonyl-CoA <=> (R)-Methylmalonyl-CoA. (R)-Methylmalonyl-CoA <=> (S)-Methylmalonyl-CoA (R02765, EC 5.1.99.1). Catalysed by methylmalonyl-CoA/ethylmalonyl-CoA epimerase: mce (F7P10_27380).
3) (R)-Methylmalonyl-CoA <=> Succinyl-CoA (R00833, EC 5.4.99.2). Catalysed by methylmalonyl-CoA mutase: F7P10_40955, scpA (F7P10_40960).

Pyruvate oxidation, pyruvate => acetyl-CoA (module M00307, complete in this genome)
1) Pyruvate + Thiamin diphosphate => 2-(alpha-Hydroxyethyl)thiamine diphosphate. Pyruvate + Thiamin diphosphate <=> 2-(alpha-Hydroxyethyl)thiamine diphosphate + CO2 (R00014, EC 1.2.4.1, 2.2.1.6). Catalysed by pyruvate dehydrogenase E1 component subunit alpha: pdhA (F7P10_06385); pyruvate dehydrogenase E1 component subunit beta: F7P10_06390; pyruvate dehydrogenase E1 component: aceE (F7P10_07035); acetolactate synthase I/II/III large subunit: F7P10_08730, F7P10_16340, F7P10_23230, F7P10_33155, F7P10_38385; acetolactate synthase I/III small subunit: ilvN.
2) 2-(alpha-Hydroxyethyl)thiamine diphosphate + Enzyme N6-(lipoyl)lysine <=> [Dihydrolipoyllysine-residue acetyltransferase] S-acetyldihydrolipoyllysine + Thiamin diphosphate (R03270, EC 1.2.4.1). Catalysed by pyruvate dehydrogenase E1 component subunit alpha: pdhA; pyruvate dehydrogenase E1 component subunit beta: F7P10_06390; pyruvate dehydrogenase E1 component: aceE.
3) [Dihydrolipoyllysine-residue acetyltransferase] S-acetyldihydrolipoyllysine => Acetyl-CoA + Enzyme N6-(dihydrolipoyl)lysine. Acetyl-CoA + Enzyme N6-(dihydrolipoyl)lysine <=> CoA + [Dihydrolipoyllysine-residue acetyltransferase] S-acetyldihydrolipoyllysine (R02569, EC 2.3.1.12). Catalysed by pyruvate dehydrogenase E2 component (dihydrolipoyllysine-residue acetyltransferase): F7P10_06395, sucB (F7P10_36170).
  Alternative to steps 1-3: Pyruvate <=> Acetyl-CoA. Pyruvate + CoA + NAD+ <=> Acetyl-CoA + CO2 + NADH + H+ (R00209, EC 1.2.1.104). Catalysed by pyruvate dehydrogenase E1 component subunit alpha: pdhA; pyruvate dehydrogenase E1 component subunit beta: F7P10_06390; pyruvate dehydrogenase E1 component: aceE; dihydrolipoyl dehydrogenase: lpdA; pyruvate dehydrogenase E2 component (dihydrolipoyllysine-residue acetyltransferase): F7P10_06395, sucB. Alternatively: 2 Reduced ferredoxin + Acetyl-CoA + CO2 + 2 H+ <=> 2 Oxidized ferredoxin + Pyruvate + CoA (R01196, EC 1.2.7.11). Catalysed by 2-oxoglutarate/2-oxoacid ferredoxin oxidoreductase subunit alpha: F7P10_24605; 2-oxoglutarate/2-oxoacid ferredoxin oxidoreductase subunit beta: F7P10_24600.
4) Enzyme N6-(dihydrolipoyl)lysine <=> Enzyme N6-(lipoyl)lysine. Reaction R07618 (lpdA), as in step 6 of module M00009.

Glycogen biosynthesis, glucose-1P => glycogen/starch (module M00854, complete in this genome)
1) D-Glucose 1-phosphate <=> UDP-glucose. UTP + D-Glucose 1-phosphate <=> Diphosphate + UDP-glucose (R00289, EC 2.7.7.9). Catalysed by UTP--glucose-1-phosphate uridylyltransferase: galU (F7P10_11030).
2) UDP-glucose <=> Amylose. UDP-glucose + Amylose <=> UDP + Amylose (R00292, EC 2.4.1.11). Catalysed by glycogen synthase: F7P10_10235, F7P10_15760, F7P10_15765.
3) From the substrate of step 1: D-Glucose 1-phosphate <=> ADP-glucose. Reaction R00948. No gene is listed for this step.
4) ADP-glucose <=> Amylose. Reaction R02421. No gene is listed for this step.
5) Amylose <=> Starch (R02110, EC 2.4.1.18). Catalysed by 1,4-alpha-glucan branching enzyme: glgB (F7P10_32925).

GDP-Man biosynthesis, Fru-6P => GDP-Man (module M01000, complete in this genome)
1) D-Fructose 6-phosphate <=> D-Mannose 6-phosphate. D-Mannose 6-phosphate <=> D-Fructose 6-phosphate (R00772, EC 5.3.1.8). Catalysed by mannose-6-phosphate isomerase: F7P10_41085; glucose/mannose-6-phosphate isomerase: F7P10_11760.
2) D-Mannose 6-phosphate <=> D-Mannose 1-phosphate (R01818, EC 5.4.2.8). Catalysed by phosphomannomutase: F7P10_11770, F7P10_12430; mannose-1-phosphate guanylyltransferase / phosphomannomutase: F7P10_41445.
3) D-Mannose 1-phosphate <=> GDP-mannose. GTP + D-Mannose 1-phosphate <=> Diphosphate + GDP-mannose (R00885, EC 2.7.7.13). Catalysed by mannose-1-phosphate guanylyltransferase: F7P10_11895; mannose-1-phosphate guanylyltransferase / phosphomannomutase: F7P10_41445.

Cysteine biosynthesis, homocysteine + serine => cysteine (module M00338, complete in this genome)
1) L-Serine + L-Homocysteine <=> L-Cystathionine. L-Serine + L-Homocysteine <=> L-Cystathionine + H2O (R01290, EC 4.2.1.22). Catalysed by cystathionine beta-synthase: F7P10_30090.
2) L-Cystathionine <=> L-Cysteine. L-Cystathionine + H2O <=> L-Cysteine + Ammonia + 2-Oxobutanoate (R01001, EC 4.4.1.1). Catalysed by cystathionine gamma-lyase: F7P10_03875.

GDP-L-Fuc biosynthesis, GDP-Man => GDP-L-Fuc (module M01016, complete in this genome)
1) GDP-mannose <=> GDP-4-dehydro-6-deoxy-D-mannose. GDP-mannose <=> GDP-4-dehydro-6-deoxy-D-mannose + H2O (R00888, EC 4.2.1.47). Catalysed by GDPmannose 4,6-dehydratase: F7P10_40520.
2) GDP-4-dehydro-6-deoxy-D-mannose <=> GDP-L-fucose. GDP-L-fucose + NADP+ <=> GDP-4-dehydro-6-deoxy-D-mannose + NADPH + H+ (R05692, EC 1.1.1.271). Catalysed by GDP-L-fucose synthase: F7P10_19280.
